Metabolic pathways - Treponema phagedenis (part 1 of 4)
KEGG pathway tphg01100
Organism: Treponema phagedenis (Prokaryotes > Bacteria > Spirochaetota > Treponema)
Projected from a reference pathway through KEGG orthologs, so not all of it need apply to this organism.
Class: Pathway map

## Glycolysis (Embden-Meyerhof pathway), glucose => pyruvate (module M00001, complete in this genome)
Step 1: alpha-D-Glucose <=> alpha-D-Glucose 6-phosphate. ATP + alpha-D-Glucose <=> ADP + alpha-D-Glucose 6-phosphate (R01786, EC 2.7.1.1). Catalysed by hexokinase: FUT81_00670.
Step 2: alpha-D-Glucose 6-phosphate <=> D-Fructose 6-phosphate (R13199, EC 5.3.1.9). Catalysed by glucose-6-phosphate isomerase: FUT81_13840.
Step 3: D-Fructose 6-phosphate <=> D-Fructose 1,6-bisphosphate. ATP + D-Fructose 6-phosphate <=> ADP + D-Fructose 1,6-bisphosphate (R00756, EC 2.7.1.11). Catalysed by 6-phosphofructokinase 1: FUT81_05415; ATP-dependent phosphofructokinase / diphosphate-dependent phosphofructokinase: FUT81_01185.
Step 4: D-Fructose 1,6-bisphosphate <=> Glycerone phosphate + D-Glyceraldehyde 3-phosphate (R01068, EC 4.1.2.13). Catalysed by fructose-bisphosphate aldolase, class II: FUT81_01780, FUT81_04230.
Step 5: Glycerone phosphate <=> D-Glyceraldehyde 3-phosphate. D-Glyceraldehyde 3-phosphate <=> Glycerone phosphate (R01015, EC 5.3.1.1). Catalysed by triosephosphate isomerase (TIM): FUT81_11365.
Step 6: D-Glyceraldehyde 3-phosphate <=> 3-Phospho-D-glyceroyl phosphate. D-Glyceraldehyde 3-phosphate + Orthophosphate + NAD+ <=> 3-Phospho-D-glyceroyl phosphate + NADH + H+ (R01061, EC 1.2.1.12). Catalysed by glyceraldehyde 3-phosphate dehydrogenase (phosphorylating): gap (FUT81_10050).
Step 7: 3-Phospho-D-glyceroyl phosphate <=> 3-Phospho-D-glycerate. ATP + 3-Phospho-D-glycerate <=> ADP + 3-Phospho-D-glyceroyl phosphate (R01512, EC 2.7.2.3). Catalysed by phosphoglycerate kinase: FUT81_11360.
Step 8: 3-Phospho-D-glycerate <=> 2-Phospho-D-glycerate. 2-Phospho-D-glycerate <=> 3-Phospho-D-glycerate (R01518, EC 5.4.2.11). Catalysed by 2,3-bisphosphoglycerate-dependent phosphoglycerate mutase: gpmA (FUT81_11380), FUT81_13155.
Step 9: 2-Phospho-D-glycerate <=> Phosphoenolpyruvate. 2-Phospho-D-glycerate <=> Phosphoenolpyruvate + H2O (R00658, EC 4.2.1.11). Catalysed by enolase 1/2/3: eno (FUT81_00830).
Step 10: Phosphoenolpyruvate <=> Pyruvate. ATP + Pyruvate <=> ADP + Phosphoenolpyruvate (R00200, EC 2.7.1.40). Catalysed by pyruvate kinase: pyk (FUT81_11155).

## Glucuronate degradation, glucuronate => pyruvate + glyceraldehyde-3P (module M00061, complete in this genome)
Step 1: D-Glucuronate <=> D-Fructuronate (R01482, EC 5.3.1.12). Catalysed by glucuronate isomerase: uxaC (FUT81_00195).
Step 2: D-Fructuronate <=> D-Mannonate. D-Mannonate + NAD+ <=> D-Fructuronate + NADH + H+ (R02454, EC 1.1.1.57). Catalysed by fructuronate reductase: FUT81_00215.
Step 3: D-Mannonate <=> 2-Dehydro-3-deoxy-D-gluconate. D-Mannonate <=> 2-Dehydro-3-deoxy-D-gluconate + H2O (R05606, EC 4.2.1.8). Catalysed by mannonate dehydratase: uxuA (FUT81_00220).
Step 4: 2-Dehydro-3-deoxy-D-gluconate <=> 2-Dehydro-3-deoxy-6-phospho-D-gluconate. ATP + 2-Dehydro-3-deoxy-D-gluconate <=> ADP + 2-Dehydro-3-deoxy-6-phospho-D-gluconate (R01541, EC 2.7.1.45). Catalysed by 2-dehydro-3-deoxygluconokinase: FUT81_03535.
Step 5: 2-Dehydro-3-deoxy-6-phospho-D-gluconate <=> Pyruvate + D-Glyceraldehyde 3-phosphate. 2-Dehydro-3-deoxy-6-phospho-D-gluconate <=> D-Glyceraldehyde 3-phosphate + Pyruvate (R05605, EC 4.1.2.14). Catalysed by 2-dehydro-3-deoxyphosphogluconate aldolase / (4S)-4-hydroxy-2-oxoglutarate aldolase: eda (FUT81_03530).

## Histidine degradation, histidine => N-formiminoglutamate => glutamate (module M00045, complete in this genome)
Step 1: L-Histidine <=> Urocanate. L-Histidine <=> Urocanate + Ammonia (R01168, EC 4.3.1.3). Catalysed by histidine ammonia-lyase: hutH (FUT81_11930).
Step 2: Urocanate <=> 4-Imidazolone-5-propanoate. 4-Imidazolone-5-propanoate <=> Urocanate + H2O (R02914, EC 4.2.1.49). Catalysed by urocanate hydratase: FUT81_10495.
Step 3: 4-Imidazolone-5-propanoate <=> N-Formimino-L-glutamate. 4-Imidazolone-5-propanoate + H2O <=> N-Formimino-L-glutamate (R02288, EC 3.5.2.7). Catalysed by imidazolonepropionase: FUT81_04240.
Step 4: N-Formimino-L-glutamate <=> N-Formyl-L-glutamate. Reaction R02286. No gene is listed for this step.
Step 5: N-Formyl-L-glutamate <=> L-Glutamate. Reaction R00525. No gene is listed for this step.
  Alternative to steps 4-5: N-Formimino-L-glutamate <=> L-Glutamate. N-Formimino-L-glutamate + H2O <=> L-Glutamate + Formamide (R02285, EC 3.5.3.8). Catalysed by formiminoglutamase: hutG (FUT81_15505). Alternatively: 5-Formiminotetrahydrofolate + L-Glutamate <=> Tetrahydrofolate + N-Formimino-L-glutamate (R02287, EC 2.1.2.5). Catalysed by glutamate formiminotransferase / 5-formyltetrahydrofolate cyclo-ligase: ftcD (FUT81_11925).

## Coenzyme A biosynthesis, pantothenate => CoA (module M00120, complete in this genome)
Step 1: Pantothenate <=> D-4'-Phosphopantothenate. ATP + Pantothenate <=> ADP + D-4'-Phosphopantothenate (R03018, EC 2.7.1.33). Catalysed by type III pantothenate kinase: FUT81_00710.
Step 2: D-4'-Phosphopantothenate <=> (R)-4'-Phosphopantothenoyl-L-cysteine. CTP + D-4'-Phosphopantothenate + L-Cysteine <=> CMP + Diphosphate + (R)-4'-Phosphopantothenoyl-L-cysteine (R04231, EC 6.3.2.5). Catalysed by phosphopantothenoylcysteine decarboxylase / phosphopantothenate---cysteine ligase: coaBC (FUT81_06605).
Step 3: (R)-4'-Phosphopantothenoyl-L-cysteine <=> Pantetheine 4'-phosphate. (R)-4'-Phosphopantothenoyl-L-cysteine <=> Pantetheine 4'-phosphate + CO2 (R03269, EC 4.1.1.36). Catalysed by phosphopantothenoylcysteine decarboxylase / phosphopantothenate---cysteine ligase: coaBC.
Step 4: Pantetheine 4'-phosphate <=> Dephospho-CoA. ATP + Pantetheine 4'-phosphate <=> Diphosphate + Dephospho-CoA (R03035, EC 2.7.7.3). Catalysed by pantetheine-phosphate adenylyltransferase: coaD (FUT81_05900).
Step 5: Dephospho-CoA <=> CoA. ATP + Dephospho-CoA <=> ADP + CoA (R00130, EC 2.7.1.24). Catalysed by dephospho-CoA kinase: coaE (FUT81_03350).

## C1-unit interconversion, prokaryotes (module M00140, complete in this genome)
Step 1: Tetrahydrofolate <=> 5,10-Methylenetetrahydrofolate. 5,10-Methylenetetrahydrofolate + Glycine + H2O <=> Tetrahydrofolate + L-Serine (R00945, EC 2.1.2.1). Catalysed by glycine hydroxymethyltransferase: FUT81_05845.
Step 2: 5,10-Methylenetetrahydrofolate <=> 5,10-Methenyltetrahydrofolate. 5,10-Methylenetetrahydrofolate + NADP+ <=> 5,10-Methenyltetrahydrofolate + NADPH (R01220, EC 1.5.1.5). Catalysed by methylenetetrahydrofolate dehydrogenase (NADP+) / methenyltetrahydrofolate cyclohydrolase: FUT81_14920.
Step 3: 5,10-Methenyltetrahydrofolate <=> 10-Formyltetrahydrofolate. 5,10-Methenyltetrahydrofolate + H2O <=> 10-Formyltetrahydrofolate + H+ (R01655, EC 3.5.4.9). Catalysed by methylenetetrahydrofolate dehydrogenase (NADP+) / methenyltetrahydrofolate cyclohydrolase: FUT81_14920; methenyltetrahydrofolate cyclohydrolase: FUT81_11915.
Step 4: 10-Formyltetrahydrofolate <=> Tetrahydrofolate. Tetrahydrofolate + Formate + ATP <=> ADP + Orthophosphate + 10-Formyltetrahydrofolate (R00943, EC 6.3.4.3). Catalysed by formate--tetrahydrofolate ligase: FUT81_11920.

## dTDP-L-Rha biosynthesis, Glc-1P => dTDP-L-Rha (module M00793, complete in this genome)
Step 1: D-Glucose 1-phosphate <=> dTDP-glucose. dTTP + D-Glucose 1-phosphate <=> Diphosphate + dTDP-glucose (R02328, EC 2.7.7.24). Catalysed by glucose-1-phosphate thymidylyltransferase: rfbA (FUT81_06785).
Step 2: dTDP-glucose <=> dTDP-4-oxo-6-deoxy-D-glucose. dTDP-glucose <=> dTDP-4-oxo-6-deoxy-D-glucose + H2O (R06513, EC 4.2.1.46). Catalysed by dTDP-glucose 4,6-dehydratase: rfbB (FUT81_06770).
Step 3: dTDP-4-oxo-6-deoxy-D-glucose <=> dTDP-4-dehydro-beta-L-rhamnose (R06514, EC 5.1.3.13). Catalysed by dTDP-4-dehydrorhamnose 3,5-epimerase: rfbC (FUT81_06780).
Step 4: dTDP-4-dehydro-beta-L-rhamnose <=> dTDP-L-rhamnose. dTDP-L-rhamnose + NADP+ <=> dTDP-4-dehydro-beta-L-rhamnose + NADPH + H+ (R02777, EC 1.1.1.133). Catalysed by dTDP-4-dehydrorhamnose reductase: rfbD (FUT81_06775).

## Proline biosynthesis, glutamate => proline (module M00015, complete in this genome)
Step 1: L-Glutamate <=> L-Glutamyl 5-phosphate. ATP + L-Glutamate <=> ADP + L-Glutamyl 5-phosphate (R00239, EC 2.7.2.11). Catalysed by glutamate 5-kinase: proB (FUT81_08635).
Step 2: L-Glutamyl 5-phosphate <=> L-Glutamate 5-semialdehyde. L-Glutamate 5-semialdehyde + Orthophosphate + NADP+ <=> L-Glutamyl 5-phosphate + NADPH + H+ (R03313, EC 1.2.1.41). Catalysed by glutamate-5-semialdehyde dehydrogenase: FUT81_08640.
Step 3: L-Glutamate 5-semialdehyde <=> (S)-1-Pyrroline-5-carboxylate. L-Glutamate 5-semialdehyde <=> (S)-1-Pyrroline-5-carboxylate + H2O (R03314). Non-enzymatic.
Step 4: (S)-1-Pyrroline-5-carboxylate <=> L-Proline. L-Proline + NADP+ <=> (S)-1-Pyrroline-5-carboxylate + NADPH + H+ (R01251, EC 1.5.1.2). Catalysed by pyrroline-5-carboxylate reductase: proC (FUT81_00230), proC (FUT81_06700).

## Phosphate acetyltransferase-acetate kinase pathway, acetyl-CoA => acetate (module M00579, complete in this genome)
Step 1: Acetyl-CoA <=> Acetyl phosphate. Acetyl-CoA + Orthophosphate <=> CoA + Acetyl phosphate (R00230, EC 2.3.1.8). Catalysed by phosphate acetyltransferase: pta (FUT81_01405).
Step 2: Acetyl phosphate <=> Acetate. ATP + Acetate <=> ADP + Acetyl phosphate (R00315, EC 2.7.2.1). Catalysed by acetate kinase: FUT81_13675.

## Tetrahydrofolate biosynthesis, GTP => THF (module M00126, partly present)
Step 1: GTP <=> Formamidopyrimidine nucleoside triphosphate. GTP + H2O <=> Formamidopyrimidine nucleoside triphosphate (R00428, EC 3.5.4.16). Catalysed by GTP cyclohydrolase IB: FUT81_14925.
Step 2: Formamidopyrimidine nucleoside triphosphate <=> 2,5-Diaminopyrimidine nucleoside triphosphate. Formamidopyrimidine nucleoside triphosphate + H2O <=> 2,5-Diaminopyrimidine nucleoside triphosphate + Formate (R05046, EC 3.5.4.16). Catalysed by GTP cyclohydrolase IB: FUT81_14925.
Step 3: 2,5-Diaminopyrimidine nucleoside triphosphate <=> 2,5-Diamino-6-(5'-triphosphoryl-3',4'-trihydroxy-2'-oxopentyl)-amino-4-oxopyrimidine (R05048, EC 3.5.4.16). Catalysed by GTP cyclohydrolase IB: FUT81_14925.
Step 4: 2,5-Diamino-6-(5'-triphosphoryl-3',4'-trihydroxy-2'-oxopentyl)-amino-4-oxopyrimidine <=> 7,8-Dihydroneopterin 3'-triphosphate. 7,8-Dihydroneopterin 3'-triphosphate + H2O <=> 2,5-Diamino-6-(5'-triphosphoryl-3',4'-trihydroxy-2'-oxopentyl)-amino-4-oxopyrimidine (R04639, EC 3.5.4.16). Catalysed by GTP cyclohydrolase IB: FUT81_14925.
Step 5: 7,8-Dihydroneopterin 3'-triphosphate <=> Dihydroneopterin phosphate. Reaction R04638. No gene is listed for this step.
Step 6: Dihydroneopterin phosphate <=> 7,8-Dihydroneopterin. Reaction R04621. No gene is listed for this step.
  Alternative to steps 5-6: 7,8-Dihydroneopterin 3'-triphosphate <=> 7,8-Dihydroneopterin. 7,8-Dihydroneopterin 3'-triphosphate + 3 H2O <=> 7,8-Dihydroneopterin + 3 Orthophosphate (R04620, EC 3.1.3.1). Catalysed by alkaline phosphatase: FUT81_01570.
Step 7: 7,8-Dihydroneopterin <=> 6-(Hydroxymethyl)-7,8-dihydropterin. Reaction R03504. No gene is listed for this step.
Step 8: 6-(Hydroxymethyl)-7,8-dihydropterin <=> 6-Hydroxymethyl-7,8-dihydropterin diphosphate. ATP + 6-(Hydroxymethyl)-7,8-dihydropterin <=> AMP + 6-Hydroxymethyl-7,8-dihydropterin diphosphate (R03503, EC 2.7.6.3). Catalysed by 2-amino-4-hydroxy-6-hydroxymethyldihydropteridine diphosphokinase: folK (FUT81_08960).
Step 9: From the product of step 7: 6-(Hydroxymethyl)-7,8-dihydropterin <=> Dihydropteroate. 6-(Hydroxymethyl)-7,8-dihydropterin + 4-Aminobenzoate <=> Dihydropteroate + H2O (R03066, EC 2.5.1.15). Catalysed by dihydropteroate synthase: folP (FUT81_02010), folP (FUT81_11950).
Step 10: From the product of step 8: 6-Hydroxymethyl-7,8-dihydropterin diphosphate <=> Dihydropteroate. 6-Hydroxymethyl-7,8-dihydropterin diphosphate + 4-Aminobenzoate <=> Diphosphate + Dihydropteroate (R03067, EC 2.5.1.15). Catalysed by dihydropteroate synthase: folP.
Step 11: Dihydropteroate <=> Dihydrofolate. ATP + Dihydropteroate + L-Glutamate <=> ADP + Orthophosphate + Dihydrofolate (R02237, EC 6.3.2.12, 6.3.2.17). Catalysed by dihydrofolate synthase / folylpolyglutamate synthase: FUT81_00720.
Step 12: Dihydrofolate <=> Tetrahydrofolate. Tetrahydrofolate + NAD+ <=> Dihydrofolate + NADH + H+ (R00936, EC 1.5.1.3). Catalysed by dihydrofolate reductase: FUT81_05625. Alternatively: Tetrahydrofolate + NADP+ <=> Dihydrofolate + NADPH + H+ (R00939, EC 1.5.1.3). Catalysed by dihydrofolate reductase: FUT81_05625.

## De novo purine biosynthesis, PRPP + glutamine => IMP (module M00048, partly present)
Step 1: 5-Phospho-alpha-D-ribose 1-diphosphate + L-Glutamine <=> 5-Phosphoribosylamine. 5-Phosphoribosylamine + Diphosphate + L-Glutamate <=> L-Glutamine + 5-Phospho-alpha-D-ribose 1-diphosphate + H2O (R01072, EC 2.4.2.14). Catalysed by amidophosphoribosyltransferase: FUT81_13245.
Step 2: 5-Phosphoribosylamine <=> 5'-Phosphoribosylglycinamide. ATP + 5-Phosphoribosylamine + Glycine <=> ADP + Orthophosphate + 5'-Phosphoribosylglycinamide (R04144, EC 6.3.4.13). Catalysed by phosphoribosylamine---glycine ligase: purD (FUT81_02160).
Step 3: 5'-Phosphoribosylglycinamide <=> 5'-Phosphoribosyl-N-formylglycinamide. 10-Formyltetrahydrofolate + 5'-Phosphoribosylglycinamide <=> Tetrahydrofolate + 5'-Phosphoribosyl-N-formylglycinamide (R04325, EC 2.1.2.2). Catalysed by phosphoribosylglycinamide formyltransferase 1: FUT81_14710.
Step 4: 5'-Phosphoribosyl-N-formylglycinamide <=> 2-(Formamido)-N1-(5'-phosphoribosyl)acetamidine. ATP + 5'-Phosphoribosyl-N-formylglycinamide + L-Glutamine + H2O <=> ADP + Orthophosphate + 2-(Formamido)-N1-(5'-phosphoribosyl)acetamidine + L-Glutamate (R04463, EC 6.3.5.3). Catalysed by phosphoribosylformylglycinamidine synthase: FUT81_13255.
Step 5: 2-(Formamido)-N1-(5'-phosphoribosyl)acetamidine <=> Aminoimidazole ribotide. ATP + 2-(Formamido)-N1-(5'-phosphoribosyl)acetamidine <=> ADP + Orthophosphate + Aminoimidazole ribotide (R04208, EC 6.3.3.1). Catalysed by phosphoribosylformylglycinamidine cyclo-ligase: FUT81_14715.
Step 6: Aminoimidazole ribotide <=> 5-Carboxyamino-1-(5-phospho-D-ribosyl)imidazole. Reaction R07404. No gene is listed for this step.
Step 7: 5-Carboxyamino-1-(5-phospho-D-ribosyl)imidazole <=> 1-(5-Phospho-D-ribosyl)-5-amino-4-imidazolecarboxylate (R07405, EC 5.4.99.18). Catalysed by 5-(carboxyamino)imidazole ribonucleotide mutase: purE (FUT81_13250).
Step 8: 1-(5-Phospho-D-ribosyl)-5-amino-4-imidazolecarboxylate <=> 1-(5'-Phosphoribosyl)-5-amino-4-(N-succinocarboxamide)-imidazole. ATP + 1-(5-Phospho-D-ribosyl)-5-amino-4-imidazolecarboxylate + L-Aspartate <=> ADP + Orthophosphate + 1-(5'-Phosphoribosyl)-5-amino-4-(N-succinocarboxamide)-imidazole (R04591, EC 6.3.2.6). Catalysed by phosphoribosylaminoimidazole-succinocarboxamide synthase: FUT81_13260.
Step 9: 1-(5'-Phosphoribosyl)-5-amino-4-(N-succinocarboxamide)-imidazole <=> 1-(5'-Phosphoribosyl)-5-amino-4-imidazolecarboxamide. Reaction R04559. No gene is listed for this step.
Step 10: 1-(5'-Phosphoribosyl)-5-amino-4-imidazolecarboxamide <=> 1-(5'-Phosphoribosyl)-5-formamido-4-imidazolecarboxamide. 10-Formyltetrahydrofolate + 1-(5'-Phosphoribosyl)-5-amino-4-imidazolecarboxamide <=> Tetrahydrofolate + 1-(5'-Phosphoribosyl)-5-formamido-4-imidazolecarboxamide (R04560, EC 2.1.2.3). Catalysed by phosphoribosylaminoimidazolecarboxamide formyltransferase / IMP cyclohydrolase: purH (FUT81_02165).
Step 11: 1-(5'-Phosphoribosyl)-5-formamido-4-imidazolecarboxamide <=> IMP. IMP + H2O <=> 1-(5'-Phosphoribosyl)-5-formamido-4-imidazolecarboxamide (R01127, EC 3.5.4.10). Catalysed by phosphoribosylaminoimidazolecarboxamide formyltransferase / IMP cyclohydrolase: purH.

## Reductive pentose phosphate cycle (Calvin cycle) (module M00165, partly present)
Step 1: CO2 + D-Ribulose 1,5-bisphosphate <=> 3-Phospho-D-glycerate. Reaction R00024. No gene is listed for this step.
Step 2: 3-Phospho-D-glycerate <=> 3-Phospho-D-glyceroyl phosphate. Reaction R01512 (FUT81_11360), as in step 7 of module M00001.
Step 3: 3-Phospho-D-glyceroyl phosphate <=> D-Glyceraldehyde 3-phosphate. Reaction R01061 (gap), as in step 6 of module M00001.
Step 4: D-Glyceraldehyde 3-phosphate <=> Glycerone phosphate. Reaction R01015 (FUT81_11365), as in step 5 of module M00001.
Step 5: D-Glyceraldehyde 3-phosphate + Glycerone phosphate <=> D-Fructose 1,6-bisphosphate. Reaction R01068 (FUT81_01780, FUT81_04230), as in step 4 of module M00001.
Step 6: D-Fructose 1,6-bisphosphate <=> D-Fructose 6-phosphate. Reaction R00762. No gene is listed for this step.
Step 7: D-Fructose 6-phosphate + D-Glyceraldehyde 3-phosphate <=> D-Erythrose 4-phosphate + D-Xylulose 5-phosphate (R01067, EC 2.2.1.1). Catalysed by transketolase: tkt (FUT81_11610), FUT81_12620, FUT81_12625.
Step 8: D-Erythrose 4-phosphate + Glycerone phosphate <=> Sedoheptulose 1,7-bisphosphate. Sedoheptulose 1,7-bisphosphate <=> Glycerone phosphate + D-Erythrose 4-phosphate (R01829, EC 4.1.2.13). Catalysed by fructose-bisphosphate aldolase, class II: FUT81_01780, FUT81_04230.
Step 9: From the product of step 7: D-Erythrose 4-phosphate + D-Fructose 6-phosphate <=> Sedoheptulose 7-phosphate + D-Glyceraldehyde 3-phosphate. Reaction R08575. No gene is listed for this step.
Step 10: From the product of step 8: Sedoheptulose 1,7-bisphosphate <=> Sedoheptulose 7-phosphate. Reaction R01845. No gene is listed for this step.
Step 11: Sedoheptulose 7-phosphate + D-Glyceraldehyde 3-phosphate <=> D-Ribose 5-phosphate + D-Xylulose 5-phosphate (R01641, EC 2.2.1.1). Catalysed by transketolase: tkt, FUT81_12620, FUT81_12625.
Step 12: D-Ribose 5-phosphate <=> D-Ribulose 5-phosphate (R01056, EC 5.3.1.6). Catalysed by ribose 5-phosphate isomerase A: rpiA (FUT81_03355).
Step 13: From the product of step 11: D-Xylulose 5-phosphate <=> D-Ribulose 5-phosphate. D-Ribulose 5-phosphate <=> D-Xylulose 5-phosphate (R01529, EC 5.1.3.1). Catalysed by ribulose-phosphate 3-epimerase: rpe (FUT81_09095).
Step 14: D-Ribulose 5-phosphate <=> D-Ribulose 1,5-bisphosphate. Reaction R01523. No gene is listed for this step.

## Riboflavin biosynthesis, plants and bacteria, GTP => riboflavin/FMN/FAD (module M00125, partly present)
Step 1: GTP <=> 2,5-Diamino-6-(5-phospho-D-ribosylamino)pyrimidin-4(3H)-one. GTP + 4 H2O <=> Formate + 2,5-Diamino-6-(5-phospho-D-ribosylamino)pyrimidin-4(3H)-one + 2 Orthophosphate (R00425, EC 3.5.4.25). Catalysed by 3,4-dihydroxy 2-butanone 4-phosphate synthase / GTP cyclohydrolase II: FUT81_11100.
Step 2: 2,5-Diamino-6-(5-phospho-D-ribosylamino)pyrimidin-4(3H)-one <=> 5-Amino-6-(5'-phosphoribosylamino)uracil. 2,5-Diamino-6-(5-phospho-D-ribosylamino)pyrimidin-4(3H)-one + H2O <=> 5-Amino-6-(5'-phosphoribosylamino)uracil + Ammonia (R03459, EC 3.5.4.26). Catalysed by diaminohydroxyphosphoribosylaminopyrimidine deaminase / 5-amino-6-(5-phosphoribosylamino)uracil reductase: ribD (FUT81_11085).
Step 3: 5-Amino-6-(5'-phosphoribosylamino)uracil <=> 5-Amino-6-(5'-phospho-D-ribitylamino)uracil. 5-Amino-6-(5'-phospho-D-ribitylamino)uracil + NADP+ <=> 5-Amino-6-(5'-phosphoribosylamino)uracil + NADPH + H+ (R03458, EC 1.1.1.193). Catalysed by diaminohydroxyphosphoribosylaminopyrimidine deaminase / 5-amino-6-(5-phosphoribosylamino)uracil reductase: ribD.
Step 4: 5-Amino-6-(5'-phospho-D-ribitylamino)uracil <=> 5-Amino-6-(1-D-ribitylamino)uracil. Reaction R07280. No gene is listed for this step.
Step 5: New starting compound: D-Ribulose 5-phosphate <=> L-3,4-Dihydroxybutan-2-one 4-phosphate. D-Ribulose 5-phosphate <=> L-3,4-Dihydroxybutan-2-one 4-phosphate + Formate (R07281, EC 4.1.99.12). Catalysed by 3,4-dihydroxy 2-butanone 4-phosphate synthase / GTP cyclohydrolase II: FUT81_11100.
Step 6: 5-Amino-6-(1-D-ribitylamino)uracil + L-3,4-Dihydroxybutan-2-one 4-phosphate <=> 6,7-Dimethyl-8-(D-ribityl)lumazine. 5-Amino-6-(1-D-ribitylamino)uracil + L-3,4-Dihydroxybutan-2-one 4-phosphate <=> 6,7-Dimethyl-8-(D-ribityl)lumazine + 2 H2O + Orthophosphate (R04457, EC 2.5.1.78). Catalysed by 6,7-dimethyl-8-ribityllumazine synthase: FUT81_11105.
Step 7: 6,7-Dimethyl-8-(D-ribityl)lumazine <=> Riboflavin. 2 6,7-Dimethyl-8-(D-ribityl)lumazine <=> Riboflavin + 5-Amino-6-(1-D-ribitylamino)uracil (R00066, EC 2.5.1.9). Catalysed by riboflavin synthase: FUT81_11090.
Step 8: Riboflavin <=> FMN. ATP + Riboflavin <=> ADP + FMN (R00549, EC 2.7.1.26). Catalysed by riboflavin kinase / FMN adenylyltransferase: FUT81_03455.
Step 9: FMN <=> FAD. ATP + FMN <=> Diphosphate + FAD (R00161, EC 2.7.7.2). Catalysed by riboflavin kinase / FMN adenylyltransferase: FUT81_03455.

## Gluconeogenesis, oxaloacetate => fructose-6P (module M00003, partly present)
Step 1: Oxaloacetate <=> Phosphoenolpyruvate. GTP + Oxaloacetate <=> GDP + Phosphoenolpyruvate + CO2 (R00431, EC 4.1.1.32). Catalysed by phosphoenolpyruvate carboxykinase (GTP): FUT81_13770. Alternatively: ITP + Oxaloacetate <=> IDP + Phosphoenolpyruvate + CO2 (R00726, EC 4.1.1.32). Catalysed by phosphoenolpyruvate carboxykinase (GTP): FUT81_13770.
Step 2: Phosphoenolpyruvate <=> 2-Phospho-D-glycerate. Reaction R00658 (eno), as in step 9 of module M00001.
Step 3: 2-Phospho-D-glycerate <=> 3-Phospho-D-glycerate. Reaction R01518 (gpmA, FUT81_13155), as in step 8 of module M00001.
Step 4: 3-Phospho-D-glycerate <=> 3-Phospho-D-glyceroyl phosphate. Reaction R01512 (FUT81_11360), as in step 7 of module M00001.
Step 5: 3-Phospho-D-glyceroyl phosphate <=> D-Glyceraldehyde 3-phosphate. Reaction R01061 (gap), as in step 6 of module M00001.
Step 6: D-Glyceraldehyde 3-phosphate <=> Glycerone phosphate. Reaction R01015 (FUT81_11365), as in step 5 of module M00001.
Step 7: Glycerone phosphate + D-Glyceraldehyde 3-phosphate <=> D-Fructose 1,6-bisphosphate. Reaction R01068 (FUT81_01780, FUT81_04230), as in step 4 of module M00001.
Step 8: D-Fructose 1,6-bisphosphate <=> D-Fructose 6-phosphate. Reaction R00762. No gene is listed for this step.

## C5 isoprenoid biosynthesis, non-mevalonate pathway (module M00096, partly present)
Step 1: D-Glyceraldehyde 3-phosphate + Pyruvate <=> 1-Deoxy-D-xylulose 5-phosphate. Pyruvate + D-Glyceraldehyde 3-phosphate <=> 1-Deoxy-D-xylulose 5-phosphate + CO2 (R05636, EC 2.2.1.7). Catalysed by 1-deoxy-D-xylulose-5-phosphate synthase: dxs (FUT81_11945).
Step 2: 1-Deoxy-D-xylulose 5-phosphate <=> 2-C-Methyl-D-erythritol 4-phosphate. 2-C-Methyl-D-erythritol 4-phosphate + NADP+ <=> 1-Deoxy-D-xylulose 5-phosphate + NADPH + H+ (R05688, EC 1.1.1.267). Catalysed by 1-deoxy-D-xylulose-5-phosphate reductoisomerase: FUT81_10440.
Step 3: 2-C-Methyl-D-erythritol 4-phosphate <=> 4-(Cytidine 5'-diphospho)-2-C-methyl-D-erythritol. 2-C-Methyl-D-erythritol 4-phosphate + CTP <=> 4-(Cytidine 5'-diphospho)-2-C-methyl-D-erythritol + Diphosphate (R05633, EC 2.7.7.60). Catalysed by 2-C-methyl-D-erythritol 4-phosphate cytidylyltransferase: FUT81_10520.
Step 4: 4-(Cytidine 5'-diphospho)-2-C-methyl-D-erythritol <=> 2-Phospho-4-(cytidine 5'-diphospho)-2-C-methyl-D-erythritol. 4-(Cytidine 5'-diphospho)-2-C-methyl-D-erythritol + ATP <=> 2-Phospho-4-(cytidine 5'-diphospho)-2-C-methyl-D-erythritol + ADP (R05634, EC 2.7.1.148). Catalysed by 4-diphosphocytidyl-2-C-methyl-D-erythritol kinase: ispE (FUT81_01525).
Step 5: 2-Phospho-4-(cytidine 5'-diphospho)-2-C-methyl-D-erythritol <=> 2-C-Methyl-D-erythritol 2,4-cyclodiphosphate. 2-Phospho-4-(cytidine 5'-diphospho)-2-C-methyl-D-erythritol <=> 2-C-Methyl-D-erythritol 2,4-cyclodiphosphate + CMP (R05637, EC 4.6.1.12). Catalysed by 2-C-methyl-D-erythritol 2,4-cyclodiphosphate synthase: FUT81_10525.
Step 6: 2-C-Methyl-D-erythritol 2,4-cyclodiphosphate <=> 1-Hydroxy-2-methyl-2-butenyl 4-diphosphate. 2-C-Methyl-D-erythritol 2,4-cyclodiphosphate + 2 Reduced ferredoxin <=> 1-Hydroxy-2-methyl-2-butenyl 4-diphosphate + H2O + 2 Oxidized ferredoxin (R08689, EC 1.17.7.1). Catalysed by (E)-4-hydroxy-3-methylbut-2-enyl-diphosphate synthase: ispG (FUT81_08515). Alternatively: 1-Hydroxy-2-methyl-2-butenyl 4-diphosphate + H2O + Oxidized flavodoxin <=> 2-C-Methyl-D-erythritol 2,4-cyclodiphosphate + Reduced flavodoxin (R10859, EC 1.17.7.3). Catalysed by (E)-4-hydroxy-3-methylbut-2-enyl-diphosphate synthase: ispG.
Step 7: 1-Hydroxy-2-methyl-2-butenyl 4-diphosphate <=> Isopentenyl diphosphate. 1-Hydroxy-2-methyl-2-butenyl 4-diphosphate + 2 Reduced ferredoxin + 2 H+ <=> Isopentenyl diphosphate + 2 Oxidized ferredoxin + H2O (R05884, EC 1.17.7.4). Catalysed by 4-hydroxy-3-methylbut-2-en-1-yl diphosphate reductase: ispH (FUT81_08070).
Step 8: Isopentenyl diphosphate <=> Dimethylallyl diphosphate. Reaction R01123. No gene is listed for this step.

## Methionine biosynthesis, aspartate => homoserine => methionine (module M00017, partly present)
Step 1: L-Aspartate <=> 4-Phospho-L-aspartate. Reaction R00480. No gene is listed for this step.
Step 2: 4-Phospho-L-aspartate <=> L-Aspartate 4-semialdehyde. L-Aspartate 4-semialdehyde + Orthophosphate + NADP+ <=> 4-Phospho-L-aspartate + NADPH + H+ (R02291, EC 1.2.1.11). Catalysed by aspartate-semialdehyde dehydrogenase: FUT81_04125.
Step 3: L-Aspartate 4-semialdehyde <=> L-Homoserine. L-Homoserine + NAD+ <=> L-Aspartate 4-semialdehyde + NADH + H+ (R01773, EC 1.1.1.3). Catalysed by homoserine dehydrogenase: FUT81_04120. Alternatively: L-Homoserine + NADP+ <=> L-Aspartate 4-semialdehyde + NADPH + H+ (R01775, EC 1.1.1.3). Catalysed by homoserine dehydrogenase: FUT81_04120.
Step 4: L-Homoserine <=> O-Succinyl-L-homoserine. Succinyl-CoA + L-Homoserine <=> CoA + O-Succinyl-L-homoserine (R01777, EC 2.3.1.46). Catalysed by homoserine O-succinyltransferase/O-acetyltransferase: metA (FUT81_04130).
Step 5: O-Succinyl-L-homoserine <=> L-Cystathionine. Reaction R03260. No gene is listed for this step.
Step 6: From the product of step 3: L-Homoserine <=> O-Phospho-L-homoserine. Reaction R01771. No gene is listed for this step.
Step 7: O-Phospho-L-homoserine <=> L-Cystathionine. Reaction R13363. No gene is listed for this step.
Step 8: L-Cystathionine <=> L-Homocysteine. L-Cystathionine + H2O <=> L-Homocysteine + Ammonia + Pyruvate (R01286, EC 4.4.1.13). Catalysed by cysteine-S-conjugate beta-lyase: FUT81_13720.
Step 9: L-Homocysteine <=> L-Methionine. Reaction R00946 or R04405. No gene is listed for this step.

## Deoxyribonucleotide biosynthesis, ADP/GDP/CDP/UDP => dATP/dGTP/dCTP/dUTP (module M00053, partly present)
Step 1: ADP <=> dADP. dADP + Thioredoxin disulfide + H2O <=> Thioredoxin + ADP (R02017, EC 1.17.4.1). Catalysed by ribonucleoside-diphosphate reductase alpha chain: FUT81_13665; ribonucleoside-diphosphate reductase beta chain: FUT81_04185.
Step 2: dADP <=> dATP. Reaction R01137. No gene is listed for this step.
Step 3: New starting compound: GDP <=> dGDP. dGDP + Thioredoxin disulfide + H2O <=> GDP + Thioredoxin (R02019, EC 1.17.4.1). Catalysed by ribonucleoside-diphosphate reductase alpha chain: FUT81_13665; ribonucleoside-diphosphate reductase beta chain: FUT81_04185.
Step 4: dGDP <=> dGTP. Reaction R01857. No gene is listed for this step.
